Exchange/demand reaction in Escherichia coli 97 0003
Subsystem of AGORA2 Escherichia coli 97 0003, a genome-scale metabolic model of Escherichia coli 97 0003, version 2.01. It holds 575 reactions and 116 genes.

1. Demand for ATP, Cytosolic (DM_atp_c_)
   ATP + H2O -> ADP + H+ + phosphate  (cytosol)

2. DNA replication (dreplication)
   -> DNA replication  (cytosol)
   Genes: EC970003_RS21935 and EC970003_RS02480 and (WP_001281251.1 or EC970003_RS10230) and (WP_001295576.1 or EC970003_RS15125) and EC970003_RS20355 and (WP_000016225.1 or WP_000918827.1 or EC970003_RS06090) and (EC970003_RS03010 or WP_000072067.1) and unknown gene and EC970003_RS06245 and EC970003_RS09160 and unknown genes and EC970003_RS03000 and EC970003_RS02995 and unknown gene and (EC970003_RS29735 or WP_000126692.1 or EC970003_RS12545 or WP_000290823.1 or EC970003_RS26560 or EC970003_RS01035) and unknown genes and EC970003_RS19635 and EC970003_RS01870 and EC970003_RS16430 and unknown gene and EC970003_RS06315

3. Protein biosynthesis (pbiosynthesis)
   -> Protein biosynthesis  (cytosol)
   Genes: EC970003_RS01550 and EC970003_RS00670 and EC970003_RS01635 and EC970003_RS01600 and EC970003_RS12205 and EC970003_RS01615 and EC970003_RS05605 and EC970003_RS02990 and EC970003_RS05310 and EC970003_RS13130 and EC970003_RS18055 and EC970003_RS01435 and EC970003_RS01625 and EC970003_RS00320 and EC970003_RS03490 and unknown gene and EC970003_RS22695 and EC970003_RS0123910 and EC970003_RS10880 and EC970003_RS03815 and EC970003_RS20060 and EC970003_RS05305 and EC970003_RS06095 and EC970003_RS13120 and EC970003_RS07965 and EC970003_RS01430 and EC970003_RS01570 and EC970003_RS13525 and EC970003_RS01540 and EC970003_RS01620 and unknown gene and EC970003_RS01565 and EC970003_RS13135 and (EC970003_RS21275 or EC970003_RS17370 or EC970003_RS01865) and unknown gene and EC970003_RS05090 and EC970003_RS00050 and EC970003_RS09210 and EC970003_RS00310 and EC970003_RS01650 and EC970003_RS05085 and EC970003_RS08235 and EC970003_RS01610 and EC970003_RS13140 and unknown gene and EC970003_RS00315 and EC970003_RS18230 and EC970003_RS01530 and EC970003_RS01640 and EC970003_RS01585 and EC970003_RS01580 and EC970003_RS03495 and EC970003_RS01590 and EC970003_RS21915 and EC970003_RS03820 and (EC970003_RS21280 or EC970003_RS01555) and EC970003_RS0126410 and EC970003_RS01660 and (EC970003_RS01500 or WP_000004459.1) and EC970003_RS13125 and EC970003_RS01595 and EC970003_RS04915 and EC970003_RS01630 and EC970003_RS01425 and EC970003_RS05500 and EC970003_RS16480 and EC970003_RS19625 and EC970003_RS08695 and EC970003_RS01545 and EC970003_RS05505 and EC970003_RS01605 and EC970003_RS22005 and EC970003_RS12255 and EC970003_RS01655 and EC970003_RS01575 and EC970003_RS08250 and EC970003_RS01645

4. RNA transcription (rtranscription)
   -> RNA transcription  (cytosol)
   Genes: (EC970003_RS02985 or WP_000239733.1) and EC970003_RS08420 and unknown gene and EC970003_RS06140 and EC970003_RS09755 and EC970003_RS08245 and (WP_000437371.1 or EC970003_RS06085) and EC970003_RS01535 and unknown gene and EC970003_RS01420 and unknown gene and EC970003_RS01415 and (EC970003_RS05585 or WP_001031057.1)

Boundary reactions, cytosol, leaves the system: 4-Hydroxy-benzyl alcohol; 5-deoxyribose; 5-Methylthio-D-ribose; S-Adenosyl-4-methylthio-2-oxobutanoate; glycolaldehyde; Hydroquinone; Sodium; Biotin; 5-Deoxyadenosine; glycine betaine; KDO(2)-lipid IV(A) with laurate; [ThiS protein].

Boundary reactions, cytosol, both ways: 4,5-dihydroxy-2,3-pentanedione; Produced biomass; 5,6-Dimethylbenzimidazole; Sulfur; Thiocarboxy-[ThiS protein].

Boundary reactions, extracellular space, both ways: 1,5-Diaminopentane; 1-hydroxy S-ibuprofen; 1-hydroxy S-ibuprofen-glucuronide; 1-OH-midazolam-glucuronide; 1-OH-midazolam; 2-Dehydro-3-deoxy-D-gluconate; 2-Demethylmenaquinone 8; 2-hydroxy-atorvastatin-acid / ortho-hydroxy-atorvastatin acid; 2-hydroxy-atorvastatin-acyl-glucuronide; 2-hydroxy-atorvastatin-lactone / ortho-hydroxy-atorvastatin lactone; 2-hydroxy-atorvastatin-lactone-glucuronide; 2-hydroxy-S-ibuprofen; 2-hydroxy S-ibuprofen-glucuronide; 2-Oxobutanoate; 2-Hydroxycarbamazepine; 2-Hydroxy Carbamazepine Glucuronide; 2-Hydroxymetronidazole; 2-Hydroxymetronidazole Glucuronide; L-dopa; 3-hydroxy S-ibuprofen; 3-hydroxy S-ibuprofen-glucuronide; 3-methoxy-acetaminophen; 3-Hydroxycarbamazepine; 3-Hydroxy Carbamazepine Glucuronide; 3-Hydroxydesloratadine; 3-Hydroxydesloratadine Glucuronide; 3-Hydroxy N-Desethylamiodarone (3-Hydroxy_MDEA) (M8); 3-Hydroxy N-Desethylamiodarone Glucuronide (3-Hydroxy_MDEA_Glc) (M15); 3-Hydroxymorphinan; 3-Hydroxymorphinan O-Glucuronide; 4-Aminobutanoate; 4-Aminobenzoate; 4-Dehydroxytempol; 4-Dehydroxytempol 1-O-Glucuronide; 4-OH-midazolam-glucuronide; 4-Hydroxydiclofenac; 4-Hydroxydiclofenac Glucuronide; 4-Hydroxybenzyl Ketoprofen; 4-Hydroxybenzyl Ketoprofen Glucuronide; 4-Hydroxy Levamisole (M1); 4-Hydroxy Levamisole Glucuronide; 4-Hydroxymethamphetamine; 4-Hydroxymethamphetamine Glucuronide; 4-Hydroxypropanolol; 4-Hydroxypropranolol Glucuronide; 4-Hydroxytriazolam; 4-Hydroxy Triazolam Glucuronide; 4-Hydroxyvoriconazole; 4-Hydroxyvoriconazole Glucuronide; 4-OH-midazolam; 5-Aminosalicylic Acid (Mesalamine); 5-Fluorouracil; 5-Methyltetrahydrofolate; 5-Hydroxy-Sulfapyridine; 5-Hydroxy-Sulfapyridine-O-Glucuronide; 5-hydroxy-fluvastatin; 5-hydroxy-fluvastatin-glucuronide; 6-beta-OH-gliclazide; 6-beta-OH-gliclazide-glucuronide; 6-hydroxy-fluvastatin; 6-hydroxy-fluvastatin-glucuronide; 7-Aminoclonazepam; 7-beta-OH-gliclazide; 7-beta-OH-gliclazide-glucuronide; 7-Dehydrochenodeoxycholate; 3alpha,12alpha-Dihydroxy-7-oxo-5beta-cholanate; 7-hydroxy-Efavirenz; 7-hydroxy-Efavirenz Glucuronide; 8,14-Dihydroxyefavirenz; 8,14-Dihydroxyefavirenz Glucuronide; 8-hydroxy-Efavirenz; 8-hydroxy-Efavirenz Glucuronide; chenodeoxycholate; L-cysteate(1-); N-Hydroxylated Phenacetin; N-Hydroxylated Phenacetin Glucuronide; R-6-Hydroxywarfarin; R-6-Hydroxywarfarin Glucuronate; R-7-Hydroxywarfarin; R-7-Hydroxy Warfarin Glucuronate; R-8-Hydroxywarfarin; R-8-Hydroxywarfarin Glucuronate; S-4-Hydroxywarfarin; S-4-Hydroxywarfarin Glucuronate; S-6-Hydroxywarfarin; S-6-Hydroxywarfarin Glucuronate; Acetate; N-Acetyl-5-Aminosalicylic Acid; Acetyl 4-Aminobenzoylglycine; Acetyl 4-Aminobenzoylglycine Glucuronide; Acetaldehyde; N-acetyl-D-glucosamine; N-Acetylisoniazid; acetaminophen/ paracetamol; Acetaminophen Glucuronide; Acetaminophen glucuronide; Adenosine; Adenosylcobalamin; 2-Oxoglutarate; D-alanine; L-alanine; L-alanyl-L-aspartate; L-alanyl-L-glutamine; L-alanyl-L-glutamate; L-alanylglycine; L-alanyl-L-histidine; L-alanyl-L-leucine; L-alanyl-L-threonine; Allantoin; 4-Hydroxyalprazolam; 4-Hydroxyalprazolam Glucuronide; Alpha-Hydroxyalprazolam; Alpha-Hydroxyalprazolam Glucuronide; Desmethylalfentanil (AM14); Desmethylalfentanil Glucuronide (AM14 Glucuronide); AM1c (cyclosporine); AM1c-glucuronide (cyclosporine); N-(4-Hydroxyphenyl)Propanamide (AM5); N-(4-Hydroxyphenyl)Propanamide Glucuronide (AM5 Glucuronide); Desmethylnoralfentanil (AM6); Desmethylnoralfentanil Glucuronide (AM6 Glucuronide); Amiodarone; Carboxylamiodarone (M12); Carboxylamiodarone Glucuronide (M19); Amiodarone Glucuronide (M16); 4-Aminobenzoylglycine; 4-Aminobenzoylglycine Glucuronide; Oxidation Product Of M3 M6; Amantadine M6 Glucuronide; 7-Amino Nitrozepam; L-arabinose; Arbutin; L-arginine; L-asparagine; arsenite; arsenate; L-aspartate; atorvastatin-acid; atorvastatin-acyl-glucuronide / G2; atorvastatin-ether-glucuronide -G1; atorvastatin-lactone; atorvastatin-lactone-ether-glucuronide / G3; (Bis-(P-Hydroxyphenyl)-Pyridyl-2-Methane; Bis-(P-Hydroxy-Phenyl)-Pyridyl-2-Methane Glucuronide; BILR 355; BILR M10; BILR M12; BILR M14; BILR M15; BILR M16.

Boundary reactions, extracellular space, both ways: BILR M7; Bosentan; Bosentan Glucuronide; Biotin; butanesulfonate; benzoate; Benzoic Acid Glucuronide; Benzamide; calcium(2+); S-carboxy ibuprofen; S-carboxy ibuprofen glucuronide; Cob(I)alamin; Cob(II)alamin; Carbamazepine; Carbamazepine Glucuronide; Cadmium; CD6168; CD6168 Glucuronide; L-cysteinylglycine; Chloramphenicol; Chloramphenicol 3-Glucuronide; Choline; Cholate; Citrate; Chloride; Celecoxib; Carboxycelecoxib; Carboxycelecoxib Glucuronide; Celecoxib Glucuronide; Clopidogrel Carboxylic Acid; Clopidogrel Acyl-Beta-D-Glucuronide; Carbon dioxide; Co2+; L-Carnitine; cerivastatin-M1; cerivastatin-M23; cytosine; crotonobetaine; Cu2+; cerivastatin-M1-glucuronide; cerivastatin-M23-glucuronide; Cyanate; Cytidine; Clonazepam; Deaminated Amiodarone (M5); Deaminated Amiodarone Glucuronide (M14); 2-deoxyadenosine; Diclofenac; Diclofenac Acyl Glucuronide; deoxycholic acid; Deoxycytidine; Di-N-Desethylamiodarone (DDEA); Di-N-Desethylamiodarone Glucuronide Conjugate (DDEA_Glc); Desmethylastemizole; Desmethylastemozole Glucuronide; Gemcitabine; 2,2-Difluorodeoxyuridine; glycochenodeoxycholate; Deoxyguanosine; 2,3-dihydroxicinnamic acid; 3-(2,3-Dihydroxyphenyl)propanoate; Digoxin; Digoxin 16-Glucuronide; Deoxyinosine; Deleobuvir; Deleobuvir Glucuronide; Dimethylamine; Dimethyl sulfide; Dimethyl sulfoxide; 5-O-Desmethyl Donepezil; 6-O-Desmethyldonepezil; Donepezil Metabolite M11; Donepezil Metabolite M12; Donepezil Metabolite M13; Donepezil Metabolite M14; Donepezil Metabolite M9; Etravarine Dihydroxylated (M4, M5, M6); Etravarine Dihydroxylated Glucuronide; Dihydroxyvoriconazole; Dihydroxyvoriconazole Glucuronide; Dopamine; 2-deoxy-D-ribose; Deoxyuridine; Dextrorphan; Dextrorphan O-Glucuronide; Efavirenz; Efavirenz Glucuronide; Eltrombopag; Eltrombopag Glucuronide (M2); Eltrombopag M3 (Glucuronide Conjugate); Eltrombopag M4 (Glucuronide Conjugate); Estradiol c; 17beta-estradiol 3-glucosiduronic acid; Estriol c; 16-Glucuronide-estriol; Estrone cytosol; estrone 3-glucosiduronic acid; Ethanolamine; ethanesulfonate; Ethanol; Ezetimibe; Ezetimibe Glucuronide; formaldehyde; 5-Fluorocytosine; Fe2+; Fe3+; Ferrichrome; Folate; Formate; D-Fructose; D-Fructuronate; L-Fucose 1-phosphate; Fumarate; fluvastatin; fluvstatin-glucuronide; des-isopropyl-dihydro-fluvastatin-tetranor; des-isopropyl-dihydro-fluvastatin-tetranor-glucuronide; D-Glucose 6-phosphate; D-Galactose; D-Galactarate; D-Galactonate; galactitol; D-Galacturonate; D-Glucosamine; gamma-butyrobetaine; glycocholate; glucuronide-conjugate of 3-methoxy-acetaminophen; D-glucose; D-gluconate; D-glucarate(2-); D-glucuronate; L-glutamine; Galantamine; Galantamine Glucuronide; L-glutamate; Glycine; Glycyl-L-asparagine; Glycyl-L-aspartate; glycine betaine; Glycerol; Glycerol 3-phosphate; Gly-Cys; Glycyl-L-glutamine; Glycyl-L-glutamate; Glycylleucine; Glycyl-L-methionine; Glycylphenylalanine; Glycylproline; Glycyl-L-tyrosine; Gemfibrozil.

Boundary reactions, extracellular space, both ways: Gemfibrozil 1-O-Beta-Glucuronide; Gemfibrozil M1 (4-Ring Hydroxylated Metabolite); Gemfibrozil M2 (Benzyl Alcohol Metabolite); Gemfibrozil M3 (Benzoic Acid Metabolite); M3 Glucuronide; M2 Glucuronide; M1 Glucuronide; Guanosine; glucuronide-thiomethyl-acetaminophen conjugate; proton; Hydrogen; Water; Hexadecanoate (n-C16:0); hexanesulfonate; Hg2+; L-histidine; Hesperetin; Hesperetin 3,7-Diglucuronide; Hesperetin 3-O-Glucuronide (Aglycone Of Hesperidin); Hesperetin 3-O-Sulfate; Hesperetin 3-O-Glucuronide 7-Sulfate; Hesperetin 7-O-Glucuronide (Aglycone Of Hesperidin); Hesperetin 7-O-Sulfate; Hesperetin 7-O-Glucuronide 3-Sulfate; Hypoxanthine; ibuprofen-S; ibuprofen acyl glucuronide; L-Idonate; L-isoleucine; Indomethacin; Indomethacin Glucuronide; indole-3-acetate; Indole; Inosine; Indinavir; Indanyl Glucuronide M1; Isethionic acid; Isoniazid; Isosorbide 5-Mononitrate; Isosorbide 5-Mononitrate 2-Beta-D-Glucuronide; potassium; Ketoprofen (2-(3-Benzoylphenyl)Propionic Acid); Ketoprofen Glucuronide; D-lactate; L-lactate; Lactulose; Lactose; L-leucine; Losartan-E3174/ losartan-M6; Losartan; Losartan-N1-glucuronide; Losartan-M4 (glucuronide derivative); Losartan-N2-glucuronide / Losartan-M7; L-lysine; L-malate; Maltose; Maltohexaose; maltotriose; D-Mannose; D-Mannose 6-phosphate; mannotriose (beta-1,4); Midazolam; Midazolam Glucuronide; Midazolam-Glucuronide; Melibiose; methanol; D-Methionine; L-methionine; L-methionyl-L-alanine; L-methionine-R-sulfoxide; L-Methionine Sulfoxide; magnesium; Misonidazole; Misonidazole Glucuronide; Mn2+; D-Mannitol; 3-(n-Morpholino)Propanesulfonic Acid; Menaquinone 7; Menaquinone 8; Morphine; Morphine 3-Glucuronide; Morphine 6-Glucuronide; methanesulfonate; Metronidazole; Metronidazole Beta-D-Glucuronide; Sodium; Nicotinate; Nicotinamide; Nitrosochloramphenicol; Ammonium; NMN; Nitrite; Nitrate; Nisoldipine (M5); Nisoldipine (M5) Glucuronide; Norverapamil; Norverapamil Glucuronide; Nitrazepam, Benzalin, Neozepam; O2; octadecanoate (n-C18:0); O-Desmethylepigalantamine; O-Desmethylepigalantamine Glucuronide; O-Desmethylgalantamine; O-Desmethylgalantamine Glucuronide; Etravarine Monohydroxylated (M1, M2, M3); Etravarine Monohydroxylated Glucuronide (M7); P-Hydroxyphenobarbital; Phenobarbital O-Glucuronide; Ornithine; oxalate(2-); phenylacetate; Lead; p-Cresol; L-phenylalanine; Protoheme; p-hydroxyphenylpropionic acid; 3-(3-Hydroxyphenyl)Propionate Glucuronide; Phenacetin Glucuronide; hydrogenphosphate; Pimelate; (R)-Pantothenate; Propionate; Diphosphate; Phenylpropanoate; L-proline; Probenecid; Probenecid Acyl Beta-D-Glucuronide; Prontosil; Prontosil Glucuronide; Propranolol; Propranolol Glucuronide; Paroxetine Mi; Paroxetine Mii; Paroxetine Mii Glucuronide; Paroxetine Mi Glucuronide; Putrescine; pitavastatin; pitavastatin-glucuronide; pravastatin; pravastatin glucuronide; Pyridoxamine; Pyridoxal; Pyridoxine; R406; Lactam N-Glucuronide Of R406; R529; Glucuronide R529; R788 (Fostamatinib); Regorafenib; regorafenib-N-ß-glucuronide.

Boundary reactions, extracellular space, both ways: Repaglinide; Repaglinide Acyl-Beta-D-Glucuronide; D-ribose; Riboflavin; SKF 104557 (N-Despropyl Ropinirole); SKF 104557 Carbamyl Glucuronide; SKF 96990; SKF 96990 Glucuronide; Hydroxy Ropinirole; SKF 89124 Glucuronide; rosuvastatin; rosuvastatin-glucuronide; Salicin; Sb-611855 (Intermediate Of M3); Sb_Y (Intermediate Of M4); D-glucitol; SCH 488128; SCH 57871; SCH 57871 Glucuronide; selenate; selenite; D-serine; L-serine; Nw 1689 (N-Dealkylated Safinamide); Nw 1689 Acyl Glucuronide; Sulfathiazole; Sulfathiazole Glucuronide; Siroheme; simvastatin-acyl-glucuronide; 2-Sulfamoylacetylphenol; 2-Sulfamoylacetylphenol Glucuronide; simvastatin dihydroxy acid form; SN-38; SN38 glucuronide; sulfate; Spermidine; Sulfinpyrazone; Sulfinpyrazone Glucuronide; Sulfinpyrazone Sulfone; Sulfinpyrazone Sulfone Glucuronide; Sitagliptin; Sitagliptin M3 (Ether Glucuronide Conjugate Of A Hydroxylated Derivative); Sitagliptin M4 (N-Carbomyl Glucuronide Conjugate); Succinate; Sucrose; sulfoacetate; D-Tagaturonate; N-(2-Methyl-3-Chlorophenyl)-Anthranilic Acid; Taurine; taurocholate; taurochenodeoxycholate; Taurodeoxycholic acid; Troglitazone; Troglitazone Glucuronide; 5,6,7,8-Tetrahydrofolate; Thiamin; L-threonine; thiomethyl-sulphoxide-conjugate-acetaminophen; Thymidine; Tolfenamic Acid; Tolfenamic Acid 1A; Tolfenamic Acid 1B; Tolfenamic Acid 1X; Tolfenamic Acid 2; Tolfenamic Acid 2A; Tolfenamic Acid 3; Tolfenamic Acid 4; N-(2-Hydroxymethyl-3-Chlorophenyl)-Anthranilic Acid; N-(2-Hydroxymethyl-3-Chloro-4-Hydroxyphenyl)-Anthranilic Acid; N-(2-Formyl-3-Chlorophenyl) Anthranilic Acid; N-(2-Methyl-3- Chloro-4-Hydroxyphenyl)-Anthranilic Acid; Tolfenamic Acid M4A; N-(2-Methyl-3-Chloro-5-Hydroxyphenyl)-Anthranilic Acid; Tolfenamic Acid M5A; Tolfenamic Acid M5B; N-(2-Carboxy-3-Chlorophenyl)-Anthranilic Acid; N-(2-Methyl-3-Chloro-4-Metoxyphenyl)-Anthranilic Acid; Telmisartan; Telmisartan Glucuronide; trimethylamine; thiomethyl-conjugate-acetaminophen; Trimethylamine N-oxide; Tolcapone; Tolcapone N-Acetyl Amino Metabolite; Tolcapone N-Acetyl Amino Glucuronide; Tolcapone Amine Derivative; Tolcapone Amine Glucuronide; Tolcapone 3-Beta-D-Glucuronide; Tempol 1-O-Glucuronide And 4-O-Glucoside; Tempol 4-O-Glucoside; Tempol 4-O-Glucuronide; Tempol Hydroxylamine; Trehalose; L-tryptophan; thiomethyl-sulphoxide-acetaminophen-glucuronide; thiosulfate(2-); tetradecanoate (n-C14:0); L-tyrosine; uracil; Uridine; L-valine; Xanthine; aldehydo-D-xylose; Zinc.

Genes: EC970003_RS21935, EC970003_RS02480, WP_001281251.1, EC970003_RS10230, WP_001295576.1, EC970003_RS15125, EC970003_RS20355, WP_000016225.1, WP_000918827.1, EC970003_RS06090, EC970003_RS03010, WP_000072067.1, EC970003_RS06245, EC970003_RS09160, EC970003_RS03000, EC970003_RS02995, EC970003_RS29735, WP_000126692.1, EC970003_RS12545, WP_000290823.1, EC970003_RS26560, EC970003_RS01035, EC970003_RS19635, EC970003_RS01870, EC970003_RS16430, EC970003_RS06315, EC970003_RS01550, EC970003_RS00670, EC970003_RS01635, EC970003_RS01600, EC970003_RS12205, EC970003_RS01615, EC970003_RS05605, EC970003_RS02990, EC970003_RS05310, EC970003_RS13130, EC970003_RS18055, EC970003_RS01435, EC970003_RS01625, EC970003_RS00320, EC970003_RS03490, EC970003_RS22695, EC970003_RS0123910, EC970003_RS10880, EC970003_RS03815, EC970003_RS20060, EC970003_RS05305, EC970003_RS06095, EC970003_RS13120, EC970003_RS07965, EC970003_RS01430, EC970003_RS01570, EC970003_RS13525, EC970003_RS01540, EC970003_RS01620, EC970003_RS01565, EC970003_RS13135, EC970003_RS21275, EC970003_RS17370, EC970003_RS01865, EC970003_RS05090, EC970003_RS00050, EC970003_RS09210, EC970003_RS00310, EC970003_RS01650, EC970003_RS05085, EC970003_RS08235, EC970003_RS01610, EC970003_RS13140, EC970003_RS00315, EC970003_RS18230, EC970003_RS01530, EC970003_RS01640, EC970003_RS01585, EC970003_RS01580, EC970003_RS03495, EC970003_RS01590, EC970003_RS21915, EC970003_RS03820, EC970003_RS21280, EC970003_RS01555, EC970003_RS0126410, EC970003_RS01660, EC970003_RS01500, WP_000004459.1, EC970003_RS13125, EC970003_RS01595, EC970003_RS04915, EC970003_RS01630, EC970003_RS01425, EC970003_RS05500, EC970003_RS16480, EC970003_RS19625, EC970003_RS08695, EC970003_RS01545, EC970003_RS05505, EC970003_RS01605, EC970003_RS22005, EC970003_RS12255, EC970003_RS01655, EC970003_RS01575, EC970003_RS08250, EC970003_RS01645, EC970003_RS02985, WP_000239733.1, EC970003_RS08420, EC970003_RS06140, EC970003_RS09755, EC970003_RS08245, WP_000437371.1, EC970003_RS06085, EC970003_RS01535, EC970003_RS01420, EC970003_RS01415, EC970003_RS05585, WP_001031057.1